Metabolic pathways - Roseovarius pelagicus (part 7 of 8)
KEGG pathway rpel01100
Organism: Roseovarius pelagicus (Prokaryotes > Bacteria > Alphaproteobacteria > Roseovarius)
The steps and any description are KEGG's general ones. This genome's genes are matched to them by orthology.

[Further reactions]
- (S)-2-Methylbutanoyl-CoA <=> [Dihydrolipoyllysine-residue (2-methylpropanoyl)transferase] S-(2-methylbutanoyl)dihydrolipoyllysine. (S)-2-Methylbutanoyl-CoA + Enzyme N6-(dihydrolipoyl)lysine <=> CoA + [Dihydrolipoyllysine-residue (2-methylpropanoyl)transferase] S-(2-methylbutanoyl)dihydrolipoyllysine (R03174, EC 2.3.1.168). Catalysed by 2-oxoisovalerate dehydrogenase E2 component (dihydrolipoyl transacylase): N7U68_16015.
- D-Fructose 1-phosphate <=> Glycerone phosphate. D-Fructose 1-phosphate <=> Glycerone phosphate + D-Glyceraldehyde (R02568, EC 4.1.2.13). Catalysed by fructose-bisphosphate aldolase, class I: N7U68_13470.
- D-Mannose <=> D-Mannose 6-phosphate. Protein N(pi)-phospho-L-histidine + D-Mannose <=> Protein histidine + D-Mannose 6-phosphate (R02630, EC 2.7.1.191). Catalysed by mannose PTS system EIIA component: N7U68_07905.
- beta-D-Glucose <=> beta-D-Glucose 6-phosphate. ATP + beta-D-Glucose <=> ADP + beta-D-Glucose 6-phosphate (R01600, EC 2.7.1.2). Catalysed by glucokinase: N7U68_08715.
- CTP <=> CMP. CTP + H2O <=> CMP + Diphosphate (R00515, EC 3.6.1.9, 3.6.1.-). Catalysed by nucleoside triphosphate diphosphatase: mazG; nucleoside triphosphate pyrophosphatase: N7U68_12170, N7U68_18375.
- CMP <=> Cytidine. CMP + H2O <=> Cytidine + Orthophosphate (R00511, EC 3.1.3.5). Catalysed by 5'/3'-nucleotidase: surE; 5'-nucleotidase / UDP-sugar diphosphatase: N7U68_18000.
- Cytidine <=> Uridine. Cytidine + H2O <=> Uridine + Ammonia (R01878, EC 3.5.4.5). Catalysed by cytidine deaminase: N7U68_17860.
- Uracil <=> Cytosine. Cytosine + H2O <=> Uracil + Ammonia (R00974, EC 3.5.4.1). Catalysed by cytosine/creatinine deaminase: N7U68_01895.
- Uracil <=> Pseudouridine 5'-phosphate. Uracil + D-Ribose 5-phosphate <=> Pseudouridine 5'-phosphate + H2O (R01055, EC 4.2.1.70). Catalysed by pseudouridylate synthase: N7U68_02900.
- CDP <=> CMP. ATP + CMP <=> ADP + CDP (R00512, EC 2.7.4.25). Catalysed by CMP/dCMP kinase: N7U68_09890.
- dCTP <=> dUTP. dCTP + H2O <=> dUTP + Ammonia (R02325, EC 3.5.4.13). Catalysed by dCTP deaminase: N7U68_01420.
- dUDP <=> dUMP. ATP + dUMP <=> ADP + dUDP (R02098, EC 2.7.4.9). Catalysed by dTMP kinase: tmk.
- (S)-5-Amino-3-oxohexanoic acid <=> L-3-Aminobutyryl-CoA. (S)-5-Amino-3-oxohexanoic acid + Acetyl-CoA <=> L-3-Aminobutyryl-CoA + Acetoacetate (R10564, EC 2.3.1.247). Catalysed by 3-keto-5-aminohexanoate cleavage enzyme: N7U68_11530.
- D-Lysine <=> 6-Amino-2-oxohexanoate. D-Lysine + 2-Oxo acid <=> 6-Amino-2-oxohexanoate + D-Amino acid (R02851, EC 2.6.1.21). Catalysed by D-alanine transaminase: N7U68_09715.
- L-Serine <=> Dehydroalanine. L-Serine <=> Dehydroalanine + H2O (R00590, EC 4.3.1.17). Catalysed by L-serine dehydratase: N7U68_01880.
- L-Serine <=> 5,10-Methylenetetrahydromethanopterin. L-Serine + 5,6,7,8-Tetrahydromethanopterin <=> 5,10-Methylenetetrahydromethanopterin + Glycine + H2O (R09099, EC 2.1.2.1). Catalysed by glycine hydroxymethyltransferase: N7U68_01245, N7U68_17835.
- D-Glycerate <=> 2-Hydroxy-3-oxopropanoate. D-Glycerate + NAD+ <=> 2-Hydroxy-3-oxopropanoate + NADH + H+ (R01745, EC 1.1.1.60). Catalysed by 2-hydroxy-3-oxopropionate reductase: N7U68_01005, N7U68_17500.
- D-Glycerate <=> 2-Hydroxy-3-oxopropanoate. D-Glycerate + NADP+ <=> 2-Hydroxy-3-oxopropanoate + NADPH + H+ (R01747, EC 1.1.1.60). Catalysed by 2-hydroxy-3-oxopropionate reductase: N7U68_01005, N7U68_17500.
- N-Acetyl-D-glucosamine <=> N-Acetyl-alpha-D-glucosamine 1-phosphate. N-Acetyl-D-glucosamine + ATP <=> N-Acetyl-alpha-D-glucosamine 1-phosphate + ADP (R08968, EC 2.7.1.162, 2.7.1.-). Catalysed by N-acetylmuramate 1-kinase: N7U68_12080.
- Chitobiose <=> N-Acetyl-D-glucosamine. Chitobiose + H2O <=> 2 N-Acetyl-D-glucosamine (R00022, EC 3.2.1.52). Catalysed by beta-N-acetylhexosaminidase: nagZ (N7U68_01400).
- Uroporphyrinogen I <=> Coproporphyrinogen I. Uroporphyrinogen I <=> Coproporphyrinogen I + 4 CO2 (R04972, EC 4.1.1.37). Catalysed by uroporphyrinogen decarboxylase: hemE.
- Heme <=> Heme O. Heme + H2O + trans,trans-Farnesyl diphosphate <=> Heme O + Diphosphate (R07411, EC 2.5.1.141). Catalysed by heme o synthase: cyoE (N7U68_15505).
- Heme O <=> Heme A. Heme O + H2O + 2 Acceptor <=> Heme A + 2 Reduced acceptor (R07412, EC 1.17.99.9). Catalysed by heme a synthase: N7U68_04175.
- Hydroxyproline <=> L-1-Pyrroline-3-hydroxy-5-carboxylate. Hydroxyproline + NAD+ <=> L-1-Pyrroline-3-hydroxy-5-carboxylate + NADH + H+ (R03291, EC 1.5.1.2). Catalysed by pyrroline-5-carboxylate reductase: proC, N7U68_17420.
- Hydroxyproline <=> L-1-Pyrroline-3-hydroxy-5-carboxylate. Hydroxyproline + NADP+ <=> L-1-Pyrroline-3-hydroxy-5-carboxylate + NADPH + H+ (R03293, EC 1.5.1.2). Catalysed by pyrroline-5-carboxylate reductase: proC, N7U68_17420.
- L-Proline <=> D-Proline (R01255, EC 5.1.1.4). Catalysed by proline racemase: N7U68_15930.
- alpha-D-Ribose 1-phosphate <=> D-Ribose 5-phosphate (R01057, EC 5.4.2.2, 5.4.2.7). Catalysed by phosphopentomutase: N7U68_17870; phosphomannomutase / phosphoglucomutase: N7U68_10355.
- UMP <=> UTP. UTP + H2O <=> UMP + Diphosphate (R00662, EC 3.6.1.9, 3.6.1.-). Catalysed by nucleoside triphosphate diphosphatase: mazG; nucleoside triphosphate pyrophosphatase: N7U68_12170, N7U68_18375.
- UMP <=> Uridine. UMP + H2O <=> Uridine + Orthophosphate (R00963, EC 3.1.3.5). Catalysed by 5'/3'-nucleotidase: surE; 5'-nucleotidase / UDP-sugar diphosphatase: N7U68_18000.
- UMP <=> Uracil. UMP + Diphosphate <=> Uracil + 5-Phospho-alpha-D-ribose 1-diphosphate (R00966, EC 2.4.2.9). Catalysed by uracil phosphoribosyltransferase: upp (N7U68_17875).
- Thiamin diphosphate <=> Thiamin triphosphate. Thiamin diphosphate + ADP <=> Thiamin triphosphate + AMP (R11319, EC 2.7.4.3). Catalysed by adenylate kinase: N7U68_07125.
- Inositol 1-phosphate <=> myo-Inositol. Inositol 1-phosphate + H2O <=> myo-Inositol + Orthophosphate (R01185, EC 3.1.3.25). Catalysed by myo-inositol-1(or 4)-monophosphatase: N7U68_10735, N7U68_16830.
- Links Menaquinol and Menaquinone. 2 Menaquinol + Oxygen + n H+ <=> 2 Menaquinone + 2 H2O + n H+ (R09492, EC 7.1.1.5). Catalysed by cytochrome aa3-600 menaquinol oxidase subunit II: N7U68_09060.
- Menaquinone <=> Menaquinol. Menaquinone + H+ + NADH <=> Menaquinol + NAD+ (R02964, EC 1.6.5.2). Catalysed by NAD(P)H dehydrogenase (quinone): N7U68_08070; NAD(P)H dehydrogenase (quinone): wrbA (N7U68_00480), N7U68_14820, wrbA (N7U68_20200).
- 4-Hydroxybenzoate <=> 3,4-Dihydroxybenzoate. 4-Hydroxybenzoate + Oxygen + NADPH + H+ <=> 3,4-Dihydroxybenzoate + NADP+ + H2O (R01298, EC 1.14.13.2). Catalysed by p-hydroxybenzoate 3-monooxygenase: pobA (N7U68_19585).
- 2-Polyprenyl-6-methoxyphenol <=> 2-Polyprenyl-6-methoxy-1,4-benzoquinone. 2-Polyprenyl-6-methoxyphenol + Oxygen <=> 2-Polyprenyl-6-methoxy-1,4-benzoquinone + H2O (R08773, EC 1.14.13.-). Catalysed by 2-octaprenyl-6-methoxyphenol hydroxylase: N7U68_14605, N7U68_15270.
- 2-Polyprenyl-6-methoxy-1,4-benzoquinone <=> 2-Polyprenyl-3-methyl-6-methoxy-1,4-benzoquinone. 2-Polyprenyl-6-methoxy-1,4-benzoquinone + S-Adenosyl-L-methionine <=> 2-Polyprenyl-3-methyl-6-methoxy-1,4-benzoquinone + S-Adenosyl-L-homocysteine (R08774). Catalysed by demethylmenaquinone methyltransferase / 2-methoxy-6-polyprenyl-1,4-benzoquinol methylase: ubiE.
- meso-2,6-Diaminoheptanedioate <=> UDP-N-acetylmuramoyl-L-alanyl-gamma-D-glutamyl-meso-2,6-diaminopimelate. ATP + UDP-N-acetylmuramoyl-L-alanyl-D-glutamate + meso-2,6-Diaminoheptanedioate <=> ADP + Orthophosphate + UDP-N-acetylmuramoyl-L-alanyl-gamma-D-glutamyl-meso-2,6-diaminopimelate (R02788, EC 6.3.2.13). Catalysed by UDP-N-acetylmuramoyl-L-alanyl-D-glutamate--2,6-diaminopimelate ligase: N7U68_05935.
- UDP-N-acetylmuramoyl-L-alanyl-gamma-D-glutamyl-meso-2,6-diaminopimelate <=> UDP-N-acetylmuramoyl-L-alanyl-D-glutamyl-6-carboxy-L-lysyl-D-alanyl-D-alanine. ATP + UDP-N-acetylmuramoyl-L-alanyl-gamma-D-glutamyl-meso-2,6-diaminopimelate + D-Alanyl-D-alanine <=> ADP + Orthophosphate + UDP-N-acetylmuramoyl-L-alanyl-D-glutamyl-6-carboxy-L-lysyl-D-alanyl-D-alanine (R04617, EC 6.3.2.10). Catalysed by UDP-N-acetylmuramoyl-tripeptide--D-alanyl-D-alanine ligase: murF (N7U68_05930).
- UDP-N-acetylmuramoyl-L-alanyl-D-glutamyl-6-carboxy-L-lysyl-D-alanyl-D-alanine <=> Undecaprenyl-diphospho-N-acetylmuramoyl-L-alanyl-D-glutamyl-meso-2,6-diaminopimeloyl-D-alanyl-D-alanine. UDP-N-acetylmuramoyl-L-alanyl-D-glutamyl-6-carboxy-L-lysyl-D-alanyl-D-alanine + di-trans,poly-cis-Undecaprenyl phosphate <=> UMP + Undecaprenyl-diphospho-N-acetylmuramoyl-L-alanyl-D-glutamyl-meso-2,6-diaminopimeloyl-D-alanyl-D-alanine (R05630, EC 2.7.8.13). Catalysed by phospho-N-acetylmuramoyl-pentapeptide-transferase: mraY (N7U68_05925).
- Undecaprenyl-diphospho-N-acetylmuramoyl-L-alanyl-D-glutamyl-meso-2,6-diaminopimeloyl-D-alanyl-D-alanine <=> Undecaprenyl-diphospho-N-acetylmuramoyl-(N-acetylglucosamine)-L-alanyl-D-glutamyl-meso-2,6-diaminopimeloyl-D-alanyl-D-alanine. Undecaprenyl-diphospho-N-acetylmuramoyl-L-alanyl-D-glutamyl-meso-2,6-diaminopimeloyl-D-alanyl-D-alanine + UDP-N-acetyl-alpha-D-glucosamine <=> Undecaprenyl-diphospho-N-acetylmuramoyl-(N-acetylglucosamine)-L-alanyl-D-glutamyl-meso-2,6-diaminopimeloyl-D-alanyl-D-alanine + UDP (R05032, EC 2.4.1.227). Catalysed by UDP-N-acetylglucosamine--N-acetylmuramyl-(pentapeptide) pyrophosphoryl-undecaprenol N-acetylglucosamine transferase: N7U68_06075.
- UDP-glucose <=> D-Glucose 1-phosphate. UDP-glucose + H2O <=> UMP + D-Glucose 1-phosphate (R00287, EC 3.6.1.9). Catalysed by nucleoside triphosphate diphosphatase: mazG.
- D-Glucuronolactone <=> D-Glucarate. D-Glucuronolactone + NAD+ + 2 H2O <=> D-Glucarate + NADH + H+ (R02957, EC 1.2.1.3). Catalysed by aldehyde dehydrogenase (NAD+): N7U68_00010, N7U68_00275, N7U68_06410, N7U68_12460, N7U68_16570.
- 2,5-Dioxopentanoate <=> 2-Oxoglutarate. 2,5-Dioxopentanoate + NAD+ + H2O <=> 2-Oxoglutarate + NADH + H+ (R11768, EC 1.2.1.-). Catalysed by alpha-ketoglutaric semialdehyde dehydrogenase: N7U68_13075, N7U68_13170, N7U68_17740.
- O-Succinyl-L-homoserine <=> 2-Oxobutanoate. O-Succinyl-L-homoserine + H2O <=> 2-Oxobutanoate + Succinate + Ammonia (R00999, EC 2.5.1.48). Catalysed by cystathionine gamma-synthase: N7U68_10540.
- O-Succinyl-L-homoserine <=> L-Homocysteine. O-Succinyl-L-homoserine + Hydrogen sulfide <=> L-Homocysteine + Succinate (R01288, EC 2.5.1.48, 2.5.1.-). Catalysed by cystathionine gamma-synthase: N7U68_10540; O-succinylhomoserine sulfhydrylase: metZ (N7U68_11990).
- Indole-3-acetaldehyde <=> Indole-3-acetate. Indole-3-acetaldehyde + NAD+ + H2O <=> Indole-3-acetate + NADH + H+ (R02678, EC 1.2.1.3). Catalysed by aldehyde dehydrogenase (NAD+): N7U68_00010, N7U68_00275, N7U68_06410, N7U68_12460, N7U68_16570.
- (Indol-3-yl)acetamide <=> Indole-3-acetate. (Indol-3-yl)acetamide + H2O <=> Indole-3-acetate + Ammonia (R03096, EC 3.5.1.4). Catalysed by amidase: N7U68_01155, N7U68_14765.
- (Indol-3-yl)acetamide <=> 3-Indoleacetonitrile. (Indol-3-yl)acetamide <=> 3-Indoleacetonitrile + H2O (R04020, EC 4.2.1.84). Catalysed by nitrile hydratase subunit alpha: nthA (N7U68_04030), nthA (N7U68_16940); nitrile hydratase subunit beta: N7U68_16945.
- Formylanthranilate <=> Anthranilate. Formylanthranilate + H2O <=> Formate + Anthranilate (R00988, EC 3.5.1.9). Catalysed by arylformamidase: N7U68_00890.
- 3-Hydroxyanthranilate <=> Cinnavalininate. 2 3-Hydroxyanthranilate + 4 Oxygen <=> Cinnavalininate + 2 Superoxide + 2 Hydrogen peroxide + 2 H+ (R02670, EC 1.11.1.21). Catalysed by catalase-peroxidase: katG.
- Nicotinate D-ribonucleotide <=> Nicotinate. Nicotinate D-ribonucleotide + Diphosphate + ADP + Orthophosphate <=> Nicotinate + 5-Phospho-alpha-D-ribose 1-diphosphate + ATP + H2O + H+ (R01724, EC 6.3.4.21). Catalysed by nicotinate phosphoribosyltransferase: pncB (N7U68_11900).
- Nicotinate <=> Nicotinamide. Nicotinamide + H2O <=> Nicotinate + Ammonia (R01268, EC 3.5.1.19). Catalysed by nicotinamidase/pyrazinamidase: pncA (N7U68_12840).
- Nicotinate D-ribonucleotide <=> Deamino-NAD+. Deamino-NAD+ + H2O <=> AMP + Nicotinate D-ribonucleotide (R03004, EC 3.6.1.22, 3.6.1.9). Catalysed by NAD+ diphosphatase: nudC (N7U68_08165); nucleoside triphosphate diphosphatase: mazG.
- Nicotinate D-ribonucleotide <=> Nicotinate D-ribonucleoside. Nicotinate D-ribonucleotide + H2O <=> Nicotinate D-ribonucleoside + Orthophosphate (R03346, EC 3.1.3.5). Catalysed by 5'/3'-nucleotidase: surE; 5'-nucleotidase / UDP-sugar diphosphatase: N7U68_18000.
- Nicotinate D-ribonucleoside <=> Nicotinate. Nicotinate D-ribonucleoside + Orthophosphate <=> Nicotinate + alpha-D-Ribose 1-phosphate + H+ (R02295, EC 2.4.2.1). Catalysed by purine-nucleoside phosphorylase: deoD.
- NAD+ <=> NADP+. NADPH + NAD+ <=> NADP+ + NADH (R00112, EC 1.6.1.1). Catalysed by NAD(P) transhydrogenase: sthA (N7U68_09650).
- NAD+ <=> Nicotinamide. NAD+ + Histone N6-acetyl-L-lysine + H2O <=> Nicotinamide + Histone-L-lysine + O-Acetyl-ADP-ribose + H+ (R10633, EC 2.3.1.286). Catalysed by NAD-dependent protein deacetylase/lipoamidase: N7U68_06855.
- NAD+ <=> Nicotinamide. NAD+ + Protein N6-acetyl-L-lysine + H2O <=> Nicotinamide + Protein lysine + O-Acetyl-ADP-ribose + H+ (R10634, EC 2.3.1.286). Catalysed by NAD-dependent protein deacetylase/lipoamidase: N7U68_06855.
- NAD+ <=> NADP+. NADPH + NAD+ + H+ <=> NADP+ + NADH + H+ (R13176, EC 7.1.1.1). Catalysed by proton-translocating NAD(P)+ transhydrogenase subunit alpha: N7U68_04965; proton-translocating NAD(P)+ transhydrogenase subunit beta: N7U68_04960.
- dGDP <=> dGTP. dGTP + Pyruvate <=> dGDP + Phosphoenolpyruvate (R01858, EC 2.7.1.40). Catalysed by pyruvate kinase: pyk.
- dGDP <=> dGMP. ATP + dGMP <=> ADP + dGDP (R02090, EC 2.7.4.8). Catalysed by guanylate kinase: gmk.
- dCDP <=> dCMP. ATP + dCMP <=> ADP + dCDP (R01665, EC 2.7.4.25). Catalysed by CMP/dCMP kinase: N7U68_09890.
- 4-Methyl-2-oxopentanoate <=> L-Leucine. L-Leucine + H2O + NAD+ <=> 4-Methyl-2-oxopentanoate + Ammonia + NADH + H+ (R01088, EC 1.4.1.9). Catalysed by leucine dehydrogenase: N7U68_15990.
- Links Enzyme N6-(lipoyl)lysine + 4-Methyl-2-oxopentanoate and [Dihydrolipoyllysine-residue (2-methylpropanoyl)transferase] S-(3-methylbutanoyl)dihydrolipoyllysine. 4-Methyl-2-oxopentanoate + Enzyme N6-(lipoyl)lysine <=> [Dihydrolipoyllysine-residue (2-methylpropanoyl)transferase] S-(3-methylbutanoyl)dihydrolipoyllysine + CO2 (R01702, EC 1.2.4.4). Catalysed by 2-oxoisovalerate dehydrogenase E1 component subunit alpha: N7U68_16000; 2-oxoisovalerate dehydrogenase E1 component subunit beta: N7U68_16005; 2-oxoisovalerate dehydrogenase E1 component: N7U68_13150, N7U68_13805.
- L-Alanine <=> Pyruvate. L-Alanine + NAD+ + H2O <=> Pyruvate + Ammonia + NADH + H+ (R00396, EC 1.4.1.1). Catalysed by alanine dehydrogenase: ald (N7U68_12600).
- L-Alanine <=> D-Alanine (R00401, EC 5.1.1.1). Catalysed by alanine racemase: alr (N7U68_02420).
- 2,3-Dihydroxytoluene <=> 2-Hydroxy-6-keto-2,4-heptadienoate. 2,3-Dihydroxytoluene + Oxygen <=> 2-Hydroxy-6-keto-2,4-heptadienoate (R04089, EC 1.13.11.2). Catalysed by catechol 2,3-dioxygenase: N7U68_20185.
- Formate <=> CO2. Formate + NAD+ <=> H+ + CO2 + NADH (R00519, EC 1.17.1.9). Catalysed by formate dehydrogenase major subunit: N7U68_10075, fdhF (N7U68_11255); formate dehydrogenase iron-sulfur subunit: fdh3B (N7U68_10070); formate dehydrogenase subunit gamma: N7U68_10065; formate dehydrogenase beta subunit: N7U68_11950.
- L-Citrulline <=> L-Arginine. L-Arginine + H2O <=> L-Citrulline + Ammonia (R00552, EC 3.5.3.6). Catalysed by arginine deiminase: N7U68_20600.
- 4-Guanidinobutanamide <=> 4-Guanidinobutanoate. 4-Guanidinobutanamide + H2O <=> 4-Guanidinobutanoate + Ammonia (R03180, EC 3.5.1.4). Catalysed by amidase: N7U68_01155, N7U68_14765.
- 5-Guanidino-2-oxopentanoate <=> 4-Guanidinobutanal. 5-Guanidino-2-oxopentanoate <=> 4-Guanidinobutanal + CO2 (R03178, EC 4.1.1.75). Catalysed by 5-guanidino-2-oxopentanoate decarboxylase: N7U68_12610.
- D-Arginine <=> 5-Guanidino-2-oxopentanoate. D-Arginine + 2-Oxo acid <=> 5-Guanidino-2-oxopentanoate + D-Amino acid (R02924, EC 2.6.1.21). Catalysed by D-alanine transaminase: N7U68_09715.
- L-Arginine <=> 5-Guanidino-2-oxopentanoate. L-Arginine + Pyruvate <=> 5-Guanidino-2-oxopentanoate + L-Alanine (R08197, EC 2.6.1.84). Catalysed by arginine:pyruvate transaminase: N7U68_13430.
- Indole <=> L-Tryptophan. L-Serine + Indole <=> L-Tryptophan + H2O (R00674, EC 4.2.1.20). Catalysed by tryptophan synthase alpha chain: trpA; tryptophan synthase beta chain: trpB.
- Pyridoxal phosphate <=> Pyridoxamine phosphate. Pyridoxamine phosphate + H2O + Oxygen <=> Pyridoxal phosphate + Ammonia + Hydrogen peroxide (R00277, EC 1.4.3.5). Catalysed by pyridoxamine 5'-phosphate oxidase: pdxH.
- O-Phospho-L-serine <=> L-Cysteine. O-Phospho-L-serine + Hydrogen sulfide <=> L-Cysteine + Orthophosphate (R07274, EC 2.5.1.47). Catalysed by cysteine synthase: N7U68_11185, N7U68_13495, N7U68_19070.
- Thiamine <=> 5-(2-Hydroxyethyl)-4-methylthiazole + 4-Amino-5-hydroxymethyl-2-methylpyrimidine. Thiamine + H2O <=> 4-Amino-5-hydroxymethyl-2-methylpyrimidine + 5-(2-Hydroxyethyl)-4-methylthiazole + H+ (R02133, EC 3.5.99.2). Catalysed by thiaminase (transcriptional activator TenA): tenA (N7U68_17290).
- 4-Amino-5-aminomethyl-2-methylpyrimidine <=> 4-Amino-5-hydroxymethyl-2-methylpyrimidine. 4-Amino-5-aminomethyl-2-methylpyrimidine + H2O <=> 4-Amino-5-hydroxymethyl-2-methylpyrimidine + Ammonia (R09993, EC 3.5.99.2). Catalysed by thiaminase (transcriptional activator TenA): tenA.
- Tryptamine <=> Indole-3-acetaldehyde. Tryptamine + H2O + Oxygen <=> Indole-3-acetaldehyde + Ammonia + Hydrogen peroxide (R02173, EC 1.4.3.4). Catalysed by monoamine oxidase: N7U68_15165.
- Thymidine <=> dTMP. ATP + Thymidine <=> ADP + dTMP (R01567, EC 2.7.1.21). Catalysed by thymidine kinase: N7U68_13725.
- dTTP <=> dTMP. dTTP + H2O <=> dTMP + Diphosphate (R11323, EC 3.6.1.9, 3.6.1.-). Catalysed by nucleoside triphosphate diphosphatase: mazG; nucleoside triphosphate pyrophosphatase: N7U68_12170, N7U68_18375.
- Thymidine <=> dTMP. dTMP + H2O <=> Thymidine + Orthophosphate (R01569, EC 3.1.3.5, 3.1.3.89). Catalysed by 5'/3'-nucleotidase: surE; 5'-nucleotidase: N7U68_12045; 5'-nucleotidase / UDP-sugar diphosphatase: N7U68_18000.
- 3-Hydroxypimeloyl-CoA <=> 3-Oxopimeloyl-CoA. 3-Hydroxypimeloyl-CoA + NAD+ <=> 3-Oxopimeloyl-CoA + NADH + H+ (R05305, EC 1.1.1.35). Catalysed by 3-hydroxyacyl-CoA dehydrogenase / enoyl-CoA hydratase / 3-hydroxybutyryl-CoA epimerase: N7U68_09035, N7U68_17920; 3-hydroxyacyl-CoA dehydrogenase: N7U68_00030, N7U68_18270.
- Biotin <=> Biotinyl-5'-AMP. ATP + Biotin <=> Diphosphate + Biotinyl-5'-AMP (R01074, EC 6.3.4.15). Catalysed by BirA family transcriptional regulator, biotin operon repressor / biotin---[acetyl-CoA-carboxylase] ligase: N7U68_04670.
- Biotinyl-5'-AMP <=> Holo-[carboxylase]. Biotinyl-5'-AMP + Apo-[carboxylase] <=> AMP + Holo-[carboxylase] (R05145, EC 6.3.4.15). Catalysed by BirA family transcriptional regulator, biotin operon repressor / biotin---[acetyl-CoA-carboxylase] ligase: N7U68_04670.
- (S)-Ureidoglycine <=> (S)-Ureidoglycolate. (S)-Ureidoglycine + H2O <=> (S)-Ureidoglycolate + Ammonia (R05554, EC 3.5.3.26). Catalysed by (S)-ureidoglycine aminohydrolase: N7U68_18545.
- (S)-Ureidoglycolate <=> Urea. (S)-Ureidoglycolate <=> Glyoxylate + Urea (R00776, EC 4.3.2.3). Catalysed by ureidoglycolate lyase: N7U68_18525.
- Urea-1-carboxylate <=> CO2. Urea-1-carboxylate + H2O <=> 2 CO2 + 2 Ammonia (R00005, EC 3.5.1.54). Catalysed by allophanate hydrolase: N7U68_17130.
- HCO3- <=> CO2. HCO3- + H+ <=> CO2 + H2O (R10092, EC 4.2.1.1). Catalysed by carbonic anhydrase: N7U68_06290, N7U68_16375.
- 4a-Hydroxytetrahydrobiopterin <=> Dihydrobiopterin. 4a-Hydroxytetrahydrobiopterin <=> Dihydrobiopterin + H2O (R04734, EC 4.2.1.96). Catalysed by 4a-hydroxytetrahydrobiopterin dehydratase: N7U68_09320.
- Tetrahydrobiopterin <=> 7,8-Dihydrobiopterin. Tetrahydrobiopterin + NADP+ <=> 7,8-Dihydrobiopterin + NADPH + H+ (R11765, EC 1.5.1.3). Catalysed by dihydrofolate reductase: N7U68_17810.
- L-Ornithine <=> L-Proline. L-Ornithine <=> L-Proline + Ammonia (R00671, EC 4.3.1.12). Catalysed by ornithine cyclodeaminase: N7U68_03625.
- Tyramine <=> 4-Hydroxyphenylacetaldehyde. Tyramine + H2O + Oxygen <=> 4-Hydroxyphenylacetaldehyde + Ammonia + Hydrogen peroxide (R02382, EC 1.4.3.4). Catalysed by monoamine oxidase: N7U68_15165.
- (2R)-3-Sulfolactate <=> 3-Sulfopyruvate. (2R)-3-Sulfolactate + NADP+ <=> 3-Sulfopyruvate + NADPH + H+ (R07137, EC 1.1.1.338). Catalysed by (2R)-3-sulfolactate dehydrogenase (NADP+): N7U68_05250.
- Reduced FMN <=> Dimethylbenzimidazole. Reduced FMN + Oxygen <=> Dimethylbenzimidazole + D-Erythrose 4-phosphate + H2O (R09083, EC 1.13.11.79). Catalysed by 5,6-dimethylbenzimidazole synthase: bluB (N7U68_09555).
- S-(Hydroxymethyl)glutathione <=> S-Formylglutathione. S-(Hydroxymethyl)glutathione + NAD+ <=> S-Formylglutathione + NADH + H+ (R06983, EC 1.1.1.284). Catalysed by S-(hydroxymethyl)glutathione dehydrogenase / alcohol dehydrogenase: N7U68_16415, N7U68_19575.
- S-Formylglutathione <=> Formate. S-Formylglutathione + H2O <=> Formate + Glutathione (R00527, EC 3.1.2.12). Catalysed by S-formylglutathione hydrolase: fghA (N7U68_09645).
- Methylamine <=> N-Methyl-L-glutamate. Methylamine + L-Glutamate <=> Ammonia + N-Methyl-L-glutamate (R01586, EC 2.1.1.21). Catalysed by methylamine---glutamate N-methyltransferase subunit A: N7U68_14580; methylamine---glutamate N-methyltransferase subunit B: N7U68_14575; methylamine---glutamate N-methyltransferase subunit C: N7U68_14570.
- N-Methyl-L-glutamate <=> Formaldehyde. N-Methyl-L-glutamate + Acceptor + H2O <=> L-Glutamate + Formaldehyde + Reduced acceptor (R00609, EC 1.5.99.5). Catalysed by methylglutamate dehydrogenase subunit A: N7U68_00930, N7U68_16735, N7U68_17675; methylglutamate dehydrogenase subunit B: N7U68_00925, N7U68_16730, N7U68_17665; methylglutamate dehydrogenase subunit C: N7U68_00920, N7U68_16725, N7U68_17660; methylglutamate dehydrogenase subunit D: N7U68_00915, N7U68_16720, N7U68_17655.
- Dimethylamine <=> Methylamine. Dimethylamine + H2O + Electron-transferring flavoprotein <=> Methylamine + Formaldehyde + Reduced electron-transferring flavoprotein (R01588, EC 1.5.8.1). Catalysed by dimethylamine/trimethylamine dehydrogenase: N7U68_06485, N7U68_11895.
- Trimethylamine <=> Dimethylamine. Trimethylamine + H2O + Electron-transferring flavoprotein <=> Dimethylamine + Formaldehyde + Reduced electron-transferring flavoprotein (R02511, EC 1.5.8.2). Catalysed by dimethylamine/trimethylamine dehydrogenase: N7U68_06485, N7U68_11895.
- Molybdoenzyme molybdenum cofactor <=> Guanylyl molybdenum cofactor. Molybdoenzyme molybdenum cofactor + GTP <=> Guanylyl molybdenum cofactor + Diphosphate (R11581, EC 2.7.7.77). Catalysed by molybdenum cofactor guanylyltransferase: mobA (N7U68_07955).
- Molybdoenzyme molybdenum cofactor <=> Cytidylyl molybdenum cofactor. Molybdoenzyme molybdenum cofactor + CTP <=> Cytidylyl molybdenum cofactor + Diphosphate (R11582, EC 2.7.7.76). Catalysed by molybdenum cofactor cytidylyltransferase: N7U68_02450.
- Dopamine <=> 3,4-Dihydroxyphenylacetaldehyde. Dopamine + H2O + Oxygen <=> 3,4-Dihydroxyphenylacetaldehyde + Ammonia + Hydrogen peroxide (R04300, EC 1.4.3.4). Catalysed by monoamine oxidase: N7U68_15165.
- 3-Methoxytyramine <=> 3-Methoxy-4-hydroxyphenylacetaldehyde. 3-Methoxytyramine + H2O + Oxygen <=> 3-Methoxy-4-hydroxyphenylacetaldehyde + Hydrogen peroxide + Ammonia (R04890, EC 1.4.3.4). Catalysed by monoamine oxidase: N7U68_15165.
- 5-Oxoproline <=> L-Glutamate. ATP + 5-Oxoproline + 2 H2O <=> ADP + Orthophosphate + L-Glutamate (R00251, EC 3.5.2.9). Catalysed by 5-oxoprolinase (ATP-hydrolysing) subunit A: N7U68_06475, N7U68_17045.
- Propanoate <=> Propanoyl-CoA. ATP + Propanoate + CoA <=> ADP + Orthophosphate + Propanoyl-CoA (R00920, EC 6.2.1.13). Catalysed by acetate---CoA ligase (ADP-forming): N7U68_11360.
- Propanoate <=> Propanoyl-CoA. ATP + Propanoate + CoA <=> AMP + Diphosphate + Propanoyl-CoA (R00925, EC 6.2.1.1, 6.2.1.17). Catalysed by acetyl-CoA synthetase: N7U68_04860, acs; propionyl-CoA synthetase: prpE (N7U68_17850).
- Propanoate <=> Propanoyl phosphate. ATP + Propanoate <=> ADP + Propanoyl phosphate (R01353, EC 2.7.2.1). Catalysed by acetate kinase: N7U68_09915, N7U68_20565.
- myo-Inositol 4-phosphate <=> myo-Inositol. myo-Inositol 4-phosphate + H2O <=> myo-Inositol + Orthophosphate (R01186, EC 3.1.3.25). Catalysed by myo-inositol-1(or 4)-monophosphatase: N7U68_10735, N7U68_16830.
- Agmatine <=> N-Carbamoylputrescine. Agmatine + H2O <=> N-Carbamoylputrescine + Ammonia (R01416, EC 3.5.3.12). Catalysed by agmatine deiminase: N7U68_01925, N7U68_10440.
- N-Carbamoylputrescine <=> Putrescine. N-Carbamoylputrescine + H2O <=> Putrescine + CO2 + Ammonia (R01152, EC 3.5.1.53). Catalysed by N-carbamoylputrescine amidase: aguB (N7U68_14545).
- 4-Aminobutyraldehyde <=> 4-Aminobutanoate. 4-Aminobutyraldehyde + NADP+ + H2O <=> 4-Aminobutanoate + NADPH + H+ (R01986, EC 1.2.1.3). Catalysed by aldehyde dehydrogenase (NAD+): N7U68_00010, N7U68_00275, N7U68_06410, N7U68_12460, N7U68_16570.
- 4-Aminobutyraldehyde <=> 4-Aminobutanoate. 4-Aminobutyraldehyde + NAD+ + H2O <=> 4-Aminobutanoate + NADH + H+ (R02549, EC 1.2.1.3). Catalysed by aldehyde dehydrogenase (NAD+): N7U68_00010, N7U68_00275, N7U68_06410, N7U68_12460, N7U68_16570.
- Putrescine <=> 4-Aminobutyraldehyde. Putrescine + Pyruvate <=> 4-Aminobutyraldehyde + L-Alanine (R08714, EC 2.6.1.113). Catalysed by putrescine---pyruvate transaminase: N7U68_06535, N7U68_11105.
- 5-Hydroxy-N-formylkynurenine <=> 5-Hydroxykynurenine. 5-Hydroxy-N-formylkynurenine + H2O <=> 5-Hydroxykynurenine + Formate (R04911, EC 3.5.1.9). Catalysed by arylformamidase: N7U68_00890.
- L-Noradrenaline <=> 3,4-Dihydroxymandelaldehyde. L-Noradrenaline + H2O + Oxygen <=> 3,4-Dihydroxymandelaldehyde + Ammonia + Hydrogen peroxide (R02532, EC 1.4.3.4). Catalysed by monoamine oxidase: N7U68_15165.
- 3,4-Dihydroxymandelaldehyde <=> L-Adrenaline. L-Adrenaline + H2O + Oxygen <=> 3,4-Dihydroxymandelaldehyde + Methylamine + Hydrogen peroxide (R02919, EC 1.4.3.4). Catalysed by monoamine oxidase: N7U68_15165.
- L-Metanephrine <=> 3-Methoxy-4-hydroxyphenylglycolaldehyde. L-Metanephrine + H2O + Oxygen <=> 3-Methoxy-4-hydroxyphenylglycolaldehyde + Hydrogen peroxide + Methylamine (R04894, EC 1.4.3.4). Catalysed by monoamine oxidase: N7U68_15165.
- 3,4-Dihydroxymandelaldehyde <=> 3,4-Dihydroxyphenylethyleneglycol. 3,4-Dihydroxyphenylethyleneglycol + NAD+ <=> 3,4-Dihydroxymandelaldehyde + NADH + H+ (R04880, EC 1.1.1.1). Catalysed by S-(hydroxymethyl)glutathione dehydrogenase / alcohol dehydrogenase: N7U68_16415, N7U68_19575; alcohol dehydrogenase, propanol-preferring: N7U68_04065.
- L-Normetanephrine <=> 3-Methoxy-4-hydroxyphenylglycolaldehyde. L-Normetanephrine + H2O + Oxygen <=> 3-Methoxy-4-hydroxyphenylglycolaldehyde + Ammonia + Hydrogen peroxide (R04893, EC 1.4.3.4). Catalysed by monoamine oxidase: N7U68_15165.
- Creatine <=> Sarcosine. Creatine + H2O <=> Sarcosine + Urea (R01566, EC 3.5.3.3). Catalysed by creatinase: N7U68_09945.
- Creatinine <=> N-Methylhydantoin. Creatinine + H2O <=> N-Methylhydantoin + Ammonia (R02922, EC 3.5.4.21). Catalysed by cytosine/creatinine deaminase: N7U68_01895.
- N-Methylhydantoin <=> N-Carbamoylsarcosine. ATP + N-Methylhydantoin + 2 H2O <=> ADP + Orthophosphate + N-Carbamoylsarcosine (R03187, EC 3.5.2.14). Catalysed by N-methylhydantoinase A: N7U68_08655, N7U68_11920, N7U68_19180; N-methylhydantoinase B: N7U68_08650, N7U68_11925, N7U68_19185.
- L-Glutamate 5-semialdehyde <=> L-Glutamate. L-Glutamate 5-semialdehyde + NAD+ + H2O <=> L-Glutamate + NADH + H+ (R00245, EC 1.2.1.88). Catalysed by RHH-type transcriptional regulator, proline utilization regulon repressor / proline dehydrogenase / delta 1-pyrroline-5-carboxylate dehydrogenase: putA.
- 3'-Phosphoadenylyl sulfate <=> Adenylyl sulfate. 3'-Phosphoadenylyl sulfate + H2O <=> Adenylyl sulfate + Orthophosphate (R00508, EC 3.1.3.7). Catalysed by 3'(2'), 5'-bisphosphate nucleotidase: cysQ (N7U68_12820), cysQ (N7U68_15805).
- sn-Glycerol 3-phosphate <=> Glycerone phosphate. sn-Glycerol 3-phosphate + NAD+ <=> Glycerone phosphate + NADH + H+ (R00842, EC 1.1.1.94). Catalysed by glycerol-3-phosphate dehydrogenase (NAD(P)+): N7U68_16600.
- sn-Glycerol 3-phosphate <=> Glycerone phosphate. sn-Glycerol 3-phosphate + NADP+ <=> Glycerone phosphate + NADPH + H+ (R00844, EC 1.1.1.94). Catalysed by glycerol-3-phosphate dehydrogenase (NAD(P)+): N7U68_16600.
- sn-Glycerol 3-phosphate <=> Glycerol. ATP + Glycerol <=> ADP + sn-Glycerol 3-phosphate (R00847, EC 2.7.1.30). Catalysed by glycerol kinase: glpK (N7U68_16650).
- sn-Glycerol 3-phosphate <=> Glycerone phosphate. sn-Glycerol 3-phosphate + FAD <=> Glycerone phosphate + FADH2 (R00848, EC 1.1.5.3). Catalysed by glycerol-3-phosphate dehydrogenase: glpD (N7U68_16655).
- sn-Glycerol 3-phosphate <=> 1-Acyl-sn-glycerol 3-phosphate. Acyl phosphate + sn-Glycerol 3-phosphate <=> 1-Acyl-sn-glycerol 3-phosphate + Orthophosphate (R12241, EC 2.3.1.275). Catalysed by acyl phosphate:glycerol-3-phosphate acyltransferase: plsY (N7U68_10730).
- CDP-diacylglycerol <=> Phosphatidylglycerophosphate. CDP-diacylglycerol + sn-Glycerol 3-phosphate <=> CMP + Phosphatidylglycerophosphate (R01801, EC 2.7.8.5). Catalysed by CDP-diacylglycerol---glycerol-3-phosphate 3-phosphatidyltransferase: pgsA (N7U68_15195).
- Phosphatidylglycerophosphate <=> Phosphatidylglycerol. Phosphatidylglycerophosphate + H2O <=> Phosphatidylglycerol + Orthophosphate (R02029, EC 3.1.3.27). Catalysed by phosphatidylglycerophosphatase A: N7U68_03030.
- D-Glucose 6-phosphate <=> D-Glucose. ATP + D-Glucose <=> ADP + D-Glucose 6-phosphate (R00299, EC 2.7.1.2). Catalysed by glucokinase: N7U68_08715.
- D-Glucose 6-phosphate <=> D-Fructose 6-phosphate (R00771, EC 5.3.1.9). Catalysed by glucose-6-phosphate isomerase: pgi.
